One subsystem of bin_005 (David-Lee86/min-com-choc), a genome-scale metabolic model of an organism or community that the file does not name: 6 reactions and 6 genes.

reaction | equation | compartment | EC | gene rule | PMID
1,4-alpha-oligoglucan phosphorylase | a glycogen + phosphate -> an α-limit dextrin + α-D-glucopyranose 1-phosphate | cytosol | - | (bin_005_contig23_23522_24151_-) or (bin_005_contig23_24208_24993_-) | -
RXN-19947 | an α-limit dextrin -> a debranched α-limit dextrin | cytosol | - | - | -
1,4-alpha-D-glucan glucohydrolase | a debranched α-limit dextrin + H2O -> D-glucopyranose | cytosol | - | - | -
ATP:D-glucose 6-phosphotransferase | D-glucopyranose + ATP -> D-glucopyranose 6-phosphate + ADP + H+ | cytosol | - | bin_005_contig6_62541_63500_+ | -
alpha-D-Glucose 1-phosphate 1,6-phosphomutase | α-D-glucopyranose 1-phosphate <-> D-glucopyranose 6-phosphate | cytosol | - | (bin_005_contig30_22109_22933_-) or (bin_005_contig32_1977_3710_-) or (bin_005_contig30_22975_23808_-) | -
1,4-alpha-oligoglucan phosphorylase | a debranched α-limit dextrin + phosphate -> α-D-glucopyranose 1-phosphate | cytosol | - | (bin_005_contig23_23522_24151_-) or (bin_005_contig23_24208_24993_-) | -

Subsystem: glycogen degradation II